One subsystem of blankName (QuantitativeBiology/ai-hackathon-humangem), a genome-scale metabolic model of Homo sapiens: 125 reactions and 151 genes.

- dUDP + H2O => dUMP + H+ + Pi in the cytosol. MAR03965 (EC 3.6.1.23), encoded by DUT.
- ADP + dUDP <=> ATP + dUMP in the cytosol. ATP:dUMP phosphotransferase (EC 2.7.4.9), encoded by DTYMK.
- ATP + H2O => AMP + H+ + PPi in the mitochondria. ATP diphosphohydrolase (diphosphate-forming) (EC 3.6.1.19), encoded by ITPA.
- ADP + H2O => AMP + H+ + Pi in the extracellular. ADP phosphohydrolase (EC 3.6.1.5), encoded by ENTPD1 or ENTPD3 or ENTPD8. PMID 11278936.
- ADP + CDP <=> ATP + CMP in the mitochondria. ATP:CMP phosphotransferase (EC 2.7.4.14), encoded by CMPK2. PMID 10462544, 11912132, 132087, 7581800, 8867780.
- ATP + thymidine => ADP + dTMP + H+ in the cytosol. ATP:thymidine 5'-phosphotransferase (EC 2.7.1.21), encoded by TK1. PMID 1063125, 14519855, 3457791.
- H2O + UTP => H+ + Pi + UDP in the extracellular. UTP phosphohydrolase (EC 3.6.1.39, 3.6.1.5), encoded by ENTPD1 or ENTPD3 or ENTPD8. PMID 15652174, 16752921, 17095758.
- adenosine + ATP => ADP + AMP + H+ in the mitochondria. ATP:adenosine 5'-phosphotransferase, encoded by ADK or DCK.
- GTP + H2O => GDP + H+ + Pi in the extracellular. GTP phosphohydrolase (EC 3.6.5.1, 3.6.5.2, 3.6.5.3, 3.6.5.4, 3.6.5.5, 3.6.5.6), encoded by ENTPD2 or DNM2 or DNM1L or EEF1A2 or DNM1 or ENTPD1 or EFL1 or EEF1A1 or GFM2 or EEF2 or ENTPD3 or GFM1 or CANT1 or TUFM or ENTPD5 or ENTPD8 or ENTPD4 or ENTPD6 or DNM3. PMID 15652174, 16752921, 17095758.
- ATP + cytidine => ADP + CMP + H+ in the cytosol. ATP:cytidine 5'-phosphotransferase (EC 2.7.1.48), encoded by UCK1 or UCK2 or UCKL1. PMID 132087, 64250.
- ATP + H+ + sulfate => adenylyl sulfate + PPi in the cytosol. ATP:sulfate adenylyltransferase (EC 2.7.7.4), encoded by PAPSS1 or PAPSS2. PMID 10679223.
- adenylyl sulfate + ATP => ADP + H+ + PAPS in the cytosol. ATP:adenylylsulfate 3'-phosphotransferase (EC 2.7.1.25), encoded by PAPSS1 or PAPSS2. PMID 10679223, 11931637.
- H2O + IDP => H+ + IMP + Pi in the extracellular. IDP phosphohydrolase (EC 3.6.1.5, 3.6.1.6), encoded by ENTPD2 or ENTPD1 or ENTPD3 or CANT1 or ENTPD5 or ENTPD8 or ENTPD4 or ENTPD6. PMID 15652174, 16752921, 17095758.
- 5,6-Dihydrouracil + NAD+ <=> H+ + NADH + uracil in the cytosol. 5,6-dihydrouracil:NAD+ oxidoreductase (EC 1.3.1.1), no gene assigned. PMID 1260500.
- 2-deoxy-D-ribose-1-phosphate + uracil <=> deoxyuridine + Pi in the cytosol. deoxyuridine:orthophosphate 2-deoxy-D-ribosyltransferase (EC 2.4.2.3), encoded by UPP2 or UPP1. PMID 14038100, 14156740, 6198074, 7838140.
- ATP + deoxyuridine => ADP + dUMP + H+ in the cytosol. ATP:deoxyuridine 5'-phosphotransferase (EC 2.7.1.21), encoded by TK1. PMID 1063125, 16630572, 3457791.
- ATP + thymidine => ADP + dTMP + H+ in the mitochondria. ATP:thymidine 5'-phosphotransferase (EC 2.7.1.21), encoded by TK2. PMID 1063125, 14519855, 3457791.
- dCDP + H2O => dCMP + H+ + Pi in the cytosol. dCDP nucleotidohydrolase (EC 3.6.1.12), encoded by DCTPP1. PMID 6121703.
- dCMP + H2O => dUMP + NH3 in the cytosol. dCMP aminohydrolase (EC 3.5.4.12), encoded by DCTD. PMID 8448179.
- dCDP + dGDP <=> dCMP + dGTP in the cytosol. MAR08450 (EC 2.7.4.14), encoded by CMPK1.
- 2 dCDP <=> dCMP + dCTP in the cytosol. MAR08452 (EC 2.7.4.14), encoded by CMPK1.
- dADP + dCDP <=> dATP + dCMP in the cytosol. MAR08454 (EC 2.7.4.14), encoded by CMPK1.
- 2 dADP <=> dAMP + dATP in the cytosol. MAR07802 (EC 2.7.4.3), encoded by AK5.
- dADP + UDP <=> dATP + UMP in the cytosol. MAR07869 (EC 2.7.4.14), encoded by CMPK1.
- CDP + dADP <=> CMP + dATP in the cytosol. MAR08469 (EC 2.7.4.14), encoded by CMPK1.
- CDP + UDP <=> CTP + UMP in the cytosol. MAR07863 (EC 2.7.4.14), encoded by CMPK1.
- CDP + dCDP <=> CTP + dCMP in the cytosol. MAR08463 (EC 2.7.4.14), encoded by CMPK1.
- 2 CDP <=> CMP + CTP in the cytosol. MAR08465 (EC 2.7.4.14), encoded by CMPK1.
- dCDP + UDP <=> dCMP + UTP in the cytosol. MAR08456 (EC 2.7.4.14), encoded by CMPK1.
- dCDP + GDP <=> dCMP + GTP in the cytosol. MAR08461 (EC 2.7.4.3), encoded by AK5.
- 2 UDP <=> UMP + UTP in the cytosol. MAR07865 (EC 2.7.4.14), encoded by CMPK1.
- GDP + UDP <=> GTP + UMP in the cytosol. MAR07867 (EC 2.7.4.14), encoded by CMPK1.
- dCDP + UDP <=> dCTP + UMP in the cytosol. MAR07871 (EC 2.7.4.14), encoded by CMPK1.
- CDP + dCDP <=> CMP + dCTP in the cytosol. MAR08471 (EC 2.7.4.14), encoded by CMPK1.
- dGDP + UDP <=> dGTP + UMP in the cytosol. MAR07873 (EC 2.7.4.14), encoded by CMPK1.
- CDP + dGDP <=> CMP + dGTP in the cytosol. MAR08448 (EC 2.7.4.14), encoded by CMPK1.
- CDP + UDP <=> CMP + UTP in the cytosol. MAR08467 (EC 2.7.4.14), encoded by CMPK1.
- ATP + deoxyguanosine => ADP + dGMP + H+ in the mitochondria. ATP:deoxyguanosine 5'-phosphotransferase (EC 2.7.1.113), encoded by DGUOK. PMID 15748706.
- dADP + dGDP <=> dATP + dGMP in the mitochondria. MAR08481, no gene assigned.
- ATP + deoxyadenosine => ADP + dAMP + H+ in the cytosol. ATP:deoxyadenosine 5'-phosphotransferase (EC 2.7.1.76), encoded by ADA. PMID 11812127, 202960.
- 10-formyl-THF + GAR => H+ + N-formyl-GAR + THF in the cytosol. 10-formyltetrahydrofolate:5'-phosphoribosylglycinamide formyltransferase (EC 2.1.2.2), encoded by GART. PMID 11381136, 4084560, 9265631.
- guanosine + H2O => NH3 + xanthosine in the cytosol. Guanosine aminohydrolase (EC 3.5.4.15), no gene assigned. PMID 10348987, 14725335.
- Pi + RNA => 0.18 ADP + 0.3 CDP + 0.34 GDP + 0.18 UDP in the cytosol. MAR07162 (EC 2.7.7.8), encoded by (POLR3G or POLR3GL) and (PAPOLA or PAPOLG or TENT2 or PAPOLB) and (TUT7 or TUT4 or TUT1) and POLR2J and POLR3B and POLR2B and POLR3E and POLR1H and POLR1A and POLR2E and POLRMT and POLR2F and POLR3H and POLR2C and POLR2I and MTPAP and POLR1B and POLR3F and POLR1E and POLR2D and POLR2K and POLR3A and POLR3K and POLR2H and POLR2G and POLR3D and POLR1C and POLR2L and POLR2A and POLR3C and POLR1D.
- CDP + GDP <=> CMP + GTP in the cytosol. MAR03967 (EC 2.7.4.14), encoded by CMPK1.
- ADP + CDP <=> ATP + CMP in the cytosol. ATP:CMP phosphotransferase (EC 2.7.4.14, 2.7.4.25), encoded by CMPK1. PMID 10462544, 11912132, 132087, 7581800, 8867780.
- H2O + RNA => 0.18 AMP + 0.3 CMP + 0.34 GMP + H+ + 0.18 UMP in the cytosol. MAR07164 (EC 3.1.11.2), encoded by (RAD1 and RAD9A) or TREX2 or TREX1.
- AMP + H2O => adenosine + Pi in the lysosome. adenosine 5'-monophosphate phosphohydrolase (EC 3.1.3.5), encoded by NT5C2 or NT5C1A or NT5C3A or NT5C or NT5E or NT5C3B or NT5C1B or NT5M.
- H2O + UMP => Pi + uridine in the lysosome. uridine 5'-monophosphate phosphohydrolase (EC 3.1.3.5), encoded by NT5C2 or NT5C1A or NT5C3A or NT5C or NT5E or NT5C3B or NT5C1B or NT5M.
- CMP + H2O => cytidine + Pi in the lysosome. cytidine-5'-monophosphate phosphohydrolase (EC 3.1.3.5), encoded by NT5C2 or NT5C1A or NT5C3A or NT5C or NT5E or NT5C3B or NT5C1B or NT5M.
- dTMP + H2O => Pi + thymidine in the lysosome. thymidylate 5'-phosphohydrolase (EC 3.1.3.-), encoded by NT5C2 or NT5C1A or NT5C3A or NT5C or NT5E or NT5C3B or NT5C1B or NT5M.
- GMP + H2O => guanosine + Pi in the lysosome. guanosine 5'-monophosphate phosphohydrolase (EC 3.1.3.5), encoded by NT5C2 or NT5C1A or NT5C3A or NT5C or NT5E or NT5C3B or NT5C1B or NT5M.
- ADP + GDP <=> AMP + GTP in the cytosol. MAR07800 (EC 2.7.4.3), encoded by AK5.
- ADP + GDP <=> AMP + GTP in the mitochondria. MAR07801 (EC 2.7.4.10), encoded by AK3.
- 2 UDP <=> UMP + UTP in the nucleus. MAR07866 (EC 2.7.4.14), encoded by CMPK1.
- CDP + UDP <=> CTP + UMP in the nucleus. MAR07864 (EC 2.7.4.14), encoded by CMPK1.
- 0.18 ATP + 0.3 CTP + 0.34 GTP + 0.18 UTP => PPi + RNA in the nucleus. nucleoside-triphosphate:RNA nucleotidyltransferase (DNA-directed) (EC 2.7.7.6, 2.7.7.19, 2.7.7.52), encoded by (POLR3G or POLR3GL) and (PAPOLA or PAPOLG or TENT2 or PAPOLB) and (TUT7 or TUT4 or TUT1) and POLR2J and POLR3B and POLR2B and POLR3E and POLR1H and POLR1A and POLR2E and POLRMT and POLR2F and POLR3H and POLR2C and POLR2I and MTPAP and POLR1B and POLR3F and POLR1E and POLR2D and POLR2K and POLR3A and POLR3K and POLR2H and POLR2G and POLR3D and POLR1C and POLR2L and POLR2A and POLR3C and POLR1D.
- ADP + CTP <=> ATP + CDP in the nucleus. ATP:CDP phosphotransferase (EC 2.7.4.6), encoded by NME1 or NME2.
- CDP + dGDP <=> CMP + dGTP in the nucleus. MAR08449 (EC 2.7.4.14), encoded by CMPK1.
- 0.3 dATP + 0.2 dCTP + 0.2 dGTP + 0.3 dTTP => DNA + PPi in the nucleus. Deoxynucleoside triphosphate:DNA deoxynucleotidyltransferase (EC 2.7.7.7), encoded by (POLE4 and POLE3) or (POLD1 and POLD3 and POLD2 and POLD4) or (POLA2 and POLA1) or (POLA2 and POLD1 and POLD3 and POLE2 and POLA1 and POLD2 and POLE4 and POLE3 and POLD4 and POLE) or REV3L or POLQ or POLB or POLI or RFC5 or TENT4A or POLK or POLM or POLN or POLG or POLL or POLH or POLG2.
- DNA + H2O => 0.3 dAMP + 0.2 dCMP + 0.2 dGMP + 0.3 dTMP + H+ in the nucleus. MAR07163 (EC 3.1.11.2), encoded by (RAD1 and RAD9A) or TREX2 or TREX1.
- dCDP + dGDP <=> dCMP + dGTP in the nucleus. MAR08451 (EC 2.7.4.14), encoded by CMPK1.
- 2 dCDP <=> dCMP + dCTP in the nucleus. MAR08453 (EC 2.7.4.14), encoded by CMPK1.
- dADP + dCDP <=> dATP + dCMP in the nucleus. MAR08455 (EC 2.7.4.14), encoded by CMPK1.
- dADP + UDP <=> dATP + UMP in the nucleus. MAR07870 (EC 2.7.4.14), encoded by CMPK1.
- ADP + dATP <=> ATP + dADP in the nucleus. ATP:dADP phosphotransferase (EC 2.7.4.6), encoded by NME1 or NME2.
- CDP + dADP <=> CMP + dATP in the nucleus. MAR08470 (EC 2.7.4.14), encoded by CMPK1.
- GDP + UDP <=> GTP + UMP in the nucleus. MAR07868 (EC 2.7.4.14), encoded by CMPK1.
- dCDP + UDP <=> dCTP + UMP in the nucleus. MAR07872 (EC 2.7.4.14), encoded by CMPK1.
- ADP + dCTP <=> ATP + dCDP in the nucleus. ATP:dCDP phosphotransferase (EC 2.7.4.6), encoded by NME1 or NME2.
- dCDP + UDP <=> dCMP + UTP in the nucleus. MAR08457 (EC 2.7.4.14), encoded by CMPK1.
- ADP + dCDP <=> ATP + dCMP in the nucleus. ATP:dCMP phosphotransferase (EC 2.7.4.14), encoded by CMPK1.
- CDP + dCDP <=> CTP + dCMP in the nucleus. MAR08460 (EC 2.7.4.14), encoded by CMPK1.
- 2 CDP <=> CMP + CTP in the nucleus. MAR08466 (EC 2.7.4.14), encoded by CMPK1.
- dCDP + GDP <=> dCMP + GTP in the nucleus. MAR08462 (EC 2.7.4.14), encoded by CMPK1.
- ADP + dCMP + H+ <=> ATP + deoxycytidine in the nucleus. ATP:deoxycitidine 5'-phosphotransferase (EC 2.7.1.74), encoded by DCK.
- dCMP + H+ + UDP <=> deoxycytidine + UTP in the nucleus. MAR08479 (EC 2.7.1.74), encoded by DCK.
- deoxycytidine + H2O => deoxyuridine + NH3 in the nucleus. deoxycytidine aminohydrolase (EC 3.5.4.5), encoded by AICDA.
- ADP + UTP <=> ATP + UDP in the nucleus. ATP:UDP phosphotransferase (EC 2.7.4.6), encoded by NME1 or NME2.
- CDP + UDP <=> CMP + UTP in the nucleus. MAR08468 (EC 2.7.4.14), encoded by CMPK1.
- CDP + dCDP <=> CMP + dCTP in the nucleus. MAR08472 (EC 2.7.4.14), encoded by CMPK1.
- dGDP + UDP <=> dGTP + UMP in the nucleus. MAR07874 (EC 2.7.4.14), encoded by CMPK1.
- ADP + dGTP <=> ATP + dGDP in the nucleus. ATP:dGDP phosphotransferase (EC 2.7.4.6), encoded by NME1 or NME2.
- ADP + UDP <=> ATP + UMP in the nucleus. ATP:UMP phosphotransferase (EC 2.7.4.14), encoded by CMPK1.
- ADP + CDP <=> ATP + CMP in the nucleus. ATP:CMP phosphotransferase (EC 2.7.4.14), encoded by CMPK1.
- CDP + GDP <=> CMP + GTP in the nucleus. MAR08464 (EC 2.7.4.14), encoded by CMPK1.
- ADP + UDP <=> ATP + UMP in the mitochondria. ATP:UMP phosphotransferase (EC 2.7.4.14), encoded by CMPK2.
- H2O + UMP => Pi + uridine in the mitochondria. uridine 5'-monophosphate phosphohydrolase, encoded by NT5C2 or NT5C1A or NT5C3A or NT5C or NT5E or NT5C3B or NT5C1B or NT5M.
- ADP + dITP <=> ATP + dIDP in the cytosol. ATP:dIDP phosphotransferase (EC 2.7.4.6), encoded by NME3 or NME4 or NME7 or NME6 or NME1 or NME2.
- dITP + H2O => dIMP + H+ + PPi in the cytosol. MAR07879 (EC 3.6.1.19), encoded by ITPA.
- dIMP + H2O => deoxyinosine + Pi in the cytosol. MAR07880 (EC 3.1.3.-), encoded by NT5C.
- ADP + dITP <=> ATP + dIDP in the nucleus. ATP:dIDP phosphotransferase (EC 2.7.4.6), encoded by NME1 or NME2.
- ADP + GTP <=> ATP + GDP in the nucleus. ATP:GDP phosphotransferase (EC 2.7.4.6), encoded by NME1 or NME2.
- ADP + UTP <=> ATP + UDP in the mitochondria. ATP:UDP phosphotransferase (EC 2.7.4.6), encoded by NME3 or NME4 or NME7 or AK9 or NME6 or NME1 or NME2.
- ADP + dTTP <=> ATP + dTDP in the mitochondria. ATP:dTDP phosphotransferase (EC 2.7.4.6), encoded by NME3 or NME4 or NME7 or AK9 or NME6 or NME1 or NME2.
- ADP + dTTP <=> ATP + dTDP in the nucleus. ATP:dTDP phosphotransferase (EC 2.7.4.6), encoded by NME1 or NME2.
- ADP + dUTP <=> ATP + dUDP in the nucleus. ATP:dUDP phosphotransferase (EC 2.7.4.6), encoded by NME1 or NME2.
- ADP + dCTP <=> ATP + dCDP in the mitochondria. ATP:dCDP phosphotransferase (EC 2.7.4.6), encoded by NME3 or NME4 or NME7 or AK9 or NME6 or NME1 or NME2.
- ADP + ITP <=> ATP + IDP in the nucleus. ATP:IDP phosphotransferase (EC 2.7.4.6), encoded by NME1 or NME2.
- ADP + dITP <=> ATP + dIDP in the mitochondria. ATP:dIDP phosphotransferase (EC 2.7.4.6), encoded by NME3 or NME4 or NME7 or AK9 or NME6 or NME1 or NME2.
- ADP + ITP <=> ATP + IDP in the mitochondria. ATP:IDP phosphotransferase (EC 2.7.4.6), encoded by NME3 or NME4 or NME7 or AK9 or NME6 or NME1 or NME2.
- cGMP + H2O => GMP + H+ in the nucleus. Guanosine 3',5'-cyclic phosphate 5'-nucleotidohydrolase (EC 3.1.4.35), encoded by PDE4A or PDE8A or PDE6C or PDE4C or PDE10A or PDE8B or PDE4D or PDE1A or PDE1B or PDE11A or PDE6A or PDE6B or PDE5A or PDE6H or PDE3B or PDE1C or PDE9A or PDE7B or PDE3A or PDE4B or PDE6G or PDE2A or PDE7A.
- cGMP + H2O => GMP + H+ in the Golgi apparatus. Guanosine 3',5'-cyclic phosphate 5'-nucleotidohydrolase (EC 3.1.4.17), encoded by PDE4A or PDE8A or PDE6C or PDE4C or PDE10A or PDE8B or PDE4D or PDE1A or PDE1B or PDE11A or PDE6A or PDE6B or PDE5A or PDE6H or PDE3B or PDE1C or PDE9A or PDE7B or PDE3A or PDE4B or PDE6G or PDE2A or PDE7A.
- cAMP + H2O => AMP + H+ in the Golgi apparatus. adenosine 3',5'-phosphate 5'-nucleotidohydrolase (EC 3.1.4.17), encoded by PDE4A or PDE8A or PDE6C or PDE4C or PDE10A or PDE8B or PDE4D or PDE1A or PDE1B or PDE11A or PDE6A or PDE6B or PDE5A or PDE6H or PDE3B or PDE1C or PDE9A or PDE7B or PDE3A or PDE4B or PDE6G or PDE2A or PDE7A.
- ADP-glucose + H2O => AMP + glucose-1-phosphate + 2 H+ in the cytosol. ADP-glucose glucose-1-phosphohydrolase (EC 3.6.1.13), encoded by NUDT5 or ADPRM or NUDT9.
- ADP-mannose + H2O => AMP + 2 H+ + mannose-1-phosphate in the cytosol. ADPmannose sugarphosphohydrolase (EC 3.6.1.13), encoded by NUDT5 or ADPRM or NUDT9.
- ATP + cytidine => ADP + CMP + H+ in the mitochondria. ATP:cytidine 5'-phosphotransferase, encoded by UCK1 or UCK2 or UCKL1.
- cytidine + H2O => NH3 + uridine in the nucleus. Cytidine aminohydrolase (EC 3.5.4.5), encoded by AICDA.
- deoxyadenosine + H2O => deoxyinosine + NH3 in the extracellular. deoxyadenosine aminohydrolase (EC 3.5.4.4), encoded by ADA.
- ATP + 2 H2O => AMP + 2 H+ + 2 Pi in the extracellular. ATP diphosphohydrolase (phosphate-forming) (EC 3.6.1.5, 3.6.1.6, 3.6.1.42), encoded by ENTPD2 or ENTPD1 or ENTPD3 or CANT1 or ENTPD5 or ENTPD8 or ENTPD4 or ENTPD6.
- ADP + dCMP + H+ <=> ATP + deoxycytidine in the mitochondria. ATP:deoxycitidine 5'-phosphotransferase, encoded by DCK.
- H+ + NADPH + oxidized thioredoxin => NADP+ + thioredoxin in the mitochondria. NADPH:oxidized-thioredoxin oxidoreductase (EC 1.8.1.9), encoded by TXNRD2. PMID 5553404, 5671058.
- dUTP + H2O => dUMP + H+ + PPi in the nucleus. dUTP nucleotidohydrolase (EC 3.6.1.23), encoded by DUT.
- ATP + inosine => ADP + H+ + IMP in the mitochondria. ATP:inosine 5'-phosphotransferase, no gene assigned.
- H2O + UDP => H+ + Pi + UMP in the Golgi apparatus. UDP phosphohydrolase (EC 3.6.1.6), encoded by CANT1 or ENTPD4 or ENTPD6.
- adenosine + Pi <=> adenine + ribose-1-phosphate in the cytosol. adenosine:phosphate alpha-D-ribosyltransferase (EC 2.4.2.1), encoded by PNP.
- H2O + UMP => Pi + uridine in the extracellular. uridine 5'-monophosphate phosphohydrolase (EC 3.1.3.5), encoded by NT5C3A or NT5E.
- H2O + XTP => H+ + PPi + xanthosine-5-phosphate in the cytosol. XTP pyrophosphohydrolase (EC 3.6.1.19), encoded by ITPA.
- H2O + ITP => H+ + IMP + PPi in the cytosol. Inosine 5'-triphosphate pyrophosphohydrolase (EC 3.6.1.19), encoded by ITPA.
- dCMP + H2O => deoxycytidine + Pi in the lysosome. 2'-deoxycytidine 5'-monophosphate phosphohydrolase (EC 3.1.3.2), encoded by ACP2.
- dAMP + H2O => deoxyadenosine + Pi in the lysosome. 2'-deoxyadenosine 5'-monophosphate phosphohydrolase (EC 3.1.3.2), encoded by ACP2.
- dGMP + H2O => deoxyguanosine + Pi in the lysosome. 2'-deoxyguanosine 5'-monophosphate phosphohydrolase (EC 3.1.3.2), encoded by ACP2.
- H2O + ADP-ribose => AMP + 2 H+ + ribose-5-phosphate in the mitochondria. ADPribose Diphosphatase, Mitochondrial (EC 3.6.1.13), encoded by NUDT9. PMID 12427752, 12948489, 15347676.
- ATP + dUMP => ADP + dUDP in the mitochondria. ATP:dUMP phosphotransferase (EC 2.7.4.4, 2.7.4.9), encoded by DTYMK. PMID 13363863.
- ATP + deoxyuridine => ADP + dUMP + H+ in the mitochondria. ATP:deoxyuridine 5'-phosphotransferase (EC 2.7.1.21), encoded by TK2.
- dUMP + H2O => deoxyuridine + Pi in the mitochondria. 2'-deoxyuridine 5'-monophosphate phosphohydrolase (EC 3.1.3.-), encoded by NT5C or NT5M.

Subsystem: Nucleotide metabolism